Model Exported from COBRA Toolbox (hongzhonglu/yeast_GEM_multi_omics_analysis): Transport [m, mm]
Organism: Saccharomyces cerevisiae S288C
4 reactions and 1 gene.

- H+ (s_0799) ⇌ H+ (s_3094) in the cytoplasm. H+ transport, mitochondrion-mitochondrial membrane, no gene assigned.
- glycerol 3-phosphate (s_0770) ⇌ glycerol 3-phosphate (s_3218) in the cytoplasm. glycerol 3-phosphate transport, mitochondrion-mitochondrial membrane, no gene assigned.
- CTP (s_0541) ⇌ CTP (s_3093) in the cytoplasm. CTP transport, mitochondrion-mitochondrial membrane, encoded by RIM2 [YBR192W].
- diphosphate (s_0636) ⇌ diphosphate (s_3095) in the cytoplasm. diphosphate transport, mitochondrion-mitochondrial membrane, no gene assigned.